bile acids deconjugation in an organism or community that the file does not name
Subsystem of BL (cumbof/muODE), a genome-scale metabolic model of an organism or community that the file does not name. It holds 6 reactions and 1 gene.

- H2O + Taurocholate → Taurine + Cholate in the extracellular space. Taurocholate amidohydrolase (EC 3.5.1.74), encoded by CP001095_1_1486.
- H2O + Glycochenodeoxycholate → Glycine + Chenodiol in the extracellular space. Glycochenodeoxycholate amidohydrolase (EC 3.5.1.24), encoded by CP001095_1_1486.
- H2O + Taurochenodeoxycholate → Taurine + Chenodiol in the extracellular space. chenodeoxycholoyltaurine amidohydrolase (EC 3.5.1.74), encoded by CP001095_1_1486.
- H2O + Glycodeoxycholate ⇌ Glycine + Deoxycholate in the cytosol. Glycodeoxycholate amidohydrolase (EC 3.5.1.24), encoded by CP001095_1_1486.
- H2O + Taurodeoxycholate ⇌ Taurine + Deoxycholate in the cytosol. Taurodeoxycholate amidohydrolase (EC 3.5.1.74), encoded by CP001095_1_1486.
- H2O + Glycocholate → Cholate + Glycine in the extracellular space. Glycocholate amidohydrolase (EC 3.5.1.24), encoded by CP001095_1_1486.